Pichia pastoris genome-scale metabolic model (EricAntonGarcia/AlgorithmsRPP): Transport, Peroxisomal
Organism: Komagataella pastoris
65 reactions and 4 genes.

- h+ [cytosol] + 3-(4-hydroxyphenyl)pyruvate [cytosol] <-> h+ [peroxisome] + 3-(4-hydroxyphenyl)pyruvate [peroxisome]. 3-(4-hydroxyphenyl)pyruvate peroxisomal transport via proton symport, no gene assigned.
- 4-hydroxy-2-oxoglutarate [cytosol] <-> 4-hydroxy-2-oxoglutarate [peroxisome]. 4-hydroxy-2-oxoglutarate peroxisomal transport via diffusion, no gene assigned.
- o-acetylcarnitine [peroxisome] -> o-acetylcarnitine [cytosol]. acetylcarnitine transport out of peroxisome, no gene assigned.
- acetate [cytosol] <-> acetate [peroxisome]. acetate transport, peroxisomal, no gene assigned.
- 2-oxoglutarate [cytosol] <-> 2-oxoglutarate [peroxisome]. AKG transporter, peroxisome, no gene assigned.
- 2-oxoglutarate [cytosol] + l-malate [peroxisome] <-> l-malate [cytosol] + 2-oxoglutarate [peroxisome]. alpha-ketoglutarate/malate transporter into peroxisomes, no gene assigned.
- l-malate [cytosol] + citrate [peroxisome] <-> l-malate [peroxisome] + citrate [cytosol]. citrate/malate antiport into peroxisome, no gene assigned.
- isocitrate [peroxisome] + citrate [cytosol] <-> isocitrate [cytosol] + citrate [peroxisome]. citrate/isocitrate antiport into peroxisome, no gene assigned.
- citrate [cytosol] <-> citrate [peroxisome]. Citrate transport into peroxisomes via diffusion, no gene assigned.
- oxaloacetate [cytosol] + l-malate [peroxisome] <-> l-malate [cytosol] + oxaloacetate [peroxisome]. malate/oxaloacetate shuttle, no gene assigned.
- CO2 [cytosol] <-> CO2 [peroxisome]. CO2 peroxisomal transport, no gene assigned.
- carnitine [cytosol] -> carnitine [peroxisome]. carnitine transport into peroxsiome, no gene assigned.
- carnitine [cytosol] + o-octanoylcarnitine [peroxisome] <-> carnitine [peroxisome] + o-octanoylcarnitine [cytosol]. acetylcarnitine/carnitine mitochondrial shuttle, no gene assigned.
- l-cystathionine [cytosol] <-> l-cystathionine [peroxisome]. cystathione peroxisomal transport, no gene assigned.
- l-erythro-4-hydroxyglutamate [cytosol] <-> l-erythro-4-hydroxyglutamate [peroxisome]. L-erythro-4-hydroxyglutamate peroxisomal transport via diffusion, no gene assigned.
- decanoate [cytosol] -> decanoate [peroxisome]. fatty acid peroxisomal transport, no gene assigned.
- dodecanoate [cytosol] -> dodecanoate [peroxisome]. fatty acid peroxisomal transport, no gene assigned.
- octanoate [cytosol] -> octanoate [peroxisome]. fatty acid peroxisomal transport, no gene assigned.
- glyoxylate [cytosol] <-> glyoxylate [peroxisome]. glyoxylate transport, peroxisomal, no gene assigned.
- h+ [cytosol] + l-homocysteine [cytosol] <-> h+ [peroxisome] + l-homocysteine [peroxisome]. Homocysteine peroxisomal transport via proton symport, no gene assigned.
- h+ [cytosol] + nicotinamide d-ribonucleotide [cytosol] <-> h+ [peroxisome] + nicotinamide d-ribonucleotide [peroxisome]. NMN peroxisomal transport via proton symport, no gene assigned.
- h+ [cytosol] + phosphate [cytosol] <-> h+ [peroxisome] + phosphate [peroxisome]. phosphate peroxisomal transport via proton symport, no gene assigned.
- h+ [cytosol] + pyruvate [cytosol] <-> h+ [peroxisome] + pyruvate [peroxisome]. pyruvate peroxisomal transport via proton symport, no gene assigned.
- h+ [cytosol] + l-tyrosine [cytosol] <-> h+ [peroxisome] + l-tyrosine [peroxisome]. tyrosine mitochondrial transport via proton symport, no gene assigned.
- H2O [cytosol] + ATP [cytosol] + tetradecenoyl-coa [cytosol] -> h+ [cytosol] + phosphate [cytosol] + ADP [cytosol] + tetradecenoyl-coa [peroxisome]. fatty acid peroxisomal transport via ABC system, encoded by PAS_chr3_0822 or PAS_chr2-2_0272.
- H2O [cytosol] + ATP [cytosol] + hexadecenoyl-coa [cytosol] -> h+ [cytosol] + phosphate [cytosol] + ADP [cytosol] + hexadecenoyl-coa [peroxisome]. fatty acyl-CoA peroxisomal transport via ABC system, encoded by PAS_chr3_0822 or PAS_chr2-2_0272.
- oxidized thioredoxin [cytosol] <-> oxidized thioredoxin [peroxisome]. oxidized thioredoxin peroxisomal transport via diffusion, no gene assigned.
- reduced thioredoxin [cytosol] <-> reduced thioredoxin [peroxisome]. reduced thioredoxin peroxisomal transport via diffusion, no gene assigned.
- CoA [cytosol] <-> CoA [peroxisome]. coenzyme A transport, peroxisomal, no gene assigned.
- d-alanine [cytosol] <-> d-alanine [peroxisome]. D-Alanine transport to perixosome, no gene assigned.
- diphosphate [peroxisome] <-> diphosphate [cytosol]. Diphosphate transporter, peroxisome, no gene assigned.
- succinate [peroxisome] <-> succinate [cytosol]. succinate transporter, peroxisome, no gene assigned.
- crotonoyl-coa [peroxisome] <-> crotonoyl-coa [cytosol]. Crotonoyl-CoA transport into peroxisomes via diffusion, no gene assigned.
- H2O [cytosol] + ATP [cytosol] + (9z,12z,15z)-octadecatrienoyl-coa [cytosol] -> h+ [cytosol] + phosphate [cytosol] + ADP [cytosol] + (9z,12z,15z)-octadecatrienoyl-coa [peroxisome]. peroxisomal transport of (9Z,12Z,15Z)-Octadecatrienoyl-CoA, encoded by PAS_chr3_0822 or PAS_chr2-2_0272.
- H2O [cytosol] + ATP [cytosol] + tetracosanoyl-coa [cytosol] -> h+ [cytosol] + phosphate [cytosol] + ADP [cytosol] + tetracosanoyl-coa [peroxisome]. peroxisomal transport of tetracosanoyl-CoA, encoded by PAS_chr3_0822 or PAS_chr2-2_0272.
- H2O [cytosol] + ATP [cytosol] + hexacosanoyl-coa [cytosol] -> h+ [cytosol] + phosphate [cytosol] + ADP [cytosol] + hexacosanoyl-coa [peroxisome]. peroxisomal transport of hexacosanoyl-CoA, encoded by PAS_chr3_0822 or PAS_chr2-2_0272.
- l-aspartate [cytosol] + l-glutamate [peroxisome] <-> l-glutamate [cytosol] + l-aspartate [peroxisome]. aspartate-glutamate peroxisomal shuttle, no gene assigned.
- carnitine [cytosol] + o-acetylcarnitine [peroxisome] -> o-acetylcarnitine [cytosol] + carnitine [peroxisome]. carnitine-acetylcarnitine carrier, peroxisomal, no gene assigned.
- ammonium [cytosol] <-> ammonium [peroxisome]. ammonia peroxisomal transport, no gene assigned.
- H2O [cytosol] + ATP [cytosol] + octadecynoyl-coa [cytosol] -> h+ [cytosol] + phosphate [cytosol] + ADP [cytosol] + octadecynoyl-coa [peroxisome]. fatty acyl-CoA peroxisomal transport via ABC system, encoded by PAS_chr3_0822 or PAS_chr2-2_0272.
- methanol [cytosol] <-> methanol [peroxisome]. Methanol peroxisomal transport, no gene assigned.
- oxygen [peroxisome] <-> oxygen [cytosol]. oxygen peroxisomal transport, no gene assigned.
- ATP [cytosol] + AMP [peroxisome] + h+ [peroxisome] -> h+ [cytosol] + AMP [cytosol] + ATP [peroxisome]. AMP/ATP transporter, peroxisomal, encoded by PAS_chr4_0347 or PAS_chr4_0122.
- ATP [cytosol] + h+ [peroxisome] + ADP [peroxisome] -> h+ [cytosol] + ADP [cytosol] + ATP [peroxisome]. ADP/ATP transporter, peroxisomal, encoded by PAS_chr4_0347 or PAS_chr4_0122.
- H2O [cytosol] + ATP [cytosol] + tetradecanoyl-coa [cytosol] -> h+ [cytosol] + phosphate [cytosol] + ADP [cytosol] + tetradecanoyl-coa [peroxisome]. fatty acid peroxisomal transport via ABC system, encoded by PAS_chr3_0822 or PAS_chr2-2_0272.
- H2O [cytosol] + ATP [cytosol] + palmitoyl-coa [cytosol] -> h+ [cytosol] + phosphate [cytosol] + ADP [cytosol] + palmitoyl-coa [peroxisome]. fatty acyl-CoA peroxisomal transport via ABC system, encoded by PAS_chr3_0822 or PAS_chr2-2_0272.
- H2O [cytosol] + ATP [cytosol] + stearoyl-coa [cytosol] -> h+ [cytosol] + phosphate [cytosol] + ADP [cytosol] + stearoyl-coa [peroxisome]. fatty acyl-CoA transport via ABC system, encoded by PAS_chr3_0822 or PAS_chr2-2_0272.
- H2O [cytosol] + ATP [cytosol] + octadecenoyl-coa [cytosol] -> h+ [cytosol] + phosphate [cytosol] + ADP [cytosol] + octadecenoyl-coa [peroxisome]. fatty acyl-CoA peroxisomal transport via ABC system, encoded by PAS_chr3_0822 or PAS_chr2-2_0272.
- H2O [cytosol] <-> H2O [peroxisome]. H2O transport, peroxisomal, no gene assigned.
- dihydroxyacetone [peroxisome] <-> dihydroxyacetone [cytosol]. Dihydroxyacetone peroxisomal transport, no gene assigned.
- glyceraldehyde 3-phosphate [peroxisome] <-> glyceraldehyde 3-phosphate [cytosol]. Glyceraldehyde 3-phosphate peroxisomal transport, no gene assigned.
- formaldehyde [peroxisome] <-> formaldehyde [cytosol]. formaldehyde peroxisomal transport, no gene assigned.
- d-xylulose 5-phosphate [cytosol] <-> d-xylulose 5-phosphate [peroxisome]. xylulose-5-phosphate transport, no gene assigned.
- H2O [cytosol] + ATP [cytosol] + eicosanoyl-coa [cytosol] -> h+ [cytosol] + phosphate [cytosol] + ADP [cytosol] + eicosanoyl-coa [peroxisome]. peroxisomal transport of eicosanoyl-CoA, encoded by PAS_chr3_0822 or PAS_chr2-2_0272.
- H2O [cytosol] + ATP [cytosol] + docosanoyl-coa [cytosol] -> h+ [cytosol] + phosphate [cytosol] + ADP [cytosol] + docosanoyl-coa [peroxisome]. peroxisomal transport of docosanoyl-CoA, encoded by PAS_chr3_0822 or PAS_chr2-2_0272.
- dihydroxyacetone phosphate [peroxisome] <-> dihydroxyacetone phosphate [cytosol]. Dihydroxyacetone phosphate transport from peroxisomes, no gene assigned.
- tetradecanoate [peroxisome] -> tetradecanoate [cytosol]. Tetradecanoate transport out of peroxisome, no gene assigned.
- tetradecenoate [peroxisome] -> tetradecenoate [cytosol]. Tetradecenoate transport out of peroxisome, no gene assigned.
- hexadecanoate [peroxisome] -> hexadecanoate [cytosol]. Hexadecanoate transport out of peroxisome, no gene assigned.
- hexadecenoate [peroxisome] -> hexadecenoate [cytosol]. Hexadecenoate transport out of peroxisome, no gene assigned.
- octadecanoate [peroxisome] -> octadecanoate [cytosol]. Octadecanoate transport out of peroxisome, no gene assigned.
- octadecenoate [peroxisome] -> octadecenoate [cytosol]. Octadecenoate transport out of peroxisome, no gene assigned.
- octadecadienoate [peroxisome] -> octadecadienoate [cytosol]. Octadecadienoate transport out of peroxisome, no gene assigned.
- (9z,12z,15z)-octadecatrienoic acid [peroxisome] -> (9z,12z,15z)-octadecatrienoic acid [cytosol]. Octadecadienoate transport out of peroxisome, no gene assigned.
- hexacosanoate [peroxisome] -> hexacosanoate [cytosol]. Hexacosanoate transport out of peroxisome, no gene assigned.